# Metabolic pathways - Pseudomonas asgharzadehiana (part 10 of 10)
KEGG pathway pasg01100
Organism: Pseudomonas asgharzadehiana (Prokaryotes > Bacteria > other Gammaproteobacteria > Pseudomonas)
Projected from a reference pathway through KEGG orthologs, so not all of it need apply to this organism.

[Further reactions]
Imidazole-4-acetaldehyde <=> Imidazole-4-acetate. Imidazole-4-acetaldehyde + NAD+ + H2O <=> Imidazole-4-acetate + NADH + H+ (R04065, EC 1.2.1.3). Catalysed by aldehyde dehydrogenase (NAD+): KSS96_11045, KSS96_11630.
N-Methylhistamine <=> Methylimidazole acetaldehyde. N-Methylhistamine + H2O + Oxygen <=> Methylimidazole acetaldehyde + Ammonia + Hydrogen peroxide (R04674, EC 1.4.3.4). Catalysed by monoamine oxidase: KSS96_18880.
Mannitol <=> D-Mannitol 1-phosphate. D-Mannitol 1-phosphate + H2O <=> Mannitol + Orthophosphate (R02167, EC 3.1.3.22). Catalysed by mannitol-1-/sugar-/sorbitol-6-phosphatase: KSS96_19170.
(S)-Lactaldehyde <=> (S)-Lactate. (S)-Lactaldehyde + NAD+ + H2O <=> (S)-Lactate + NADH + H+ (R01446, EC 1.2.1.22). Catalysed by lactaldehyde dehydrogenase / glycolaldehyde dehydrogenase: aldA.
Nicotinamide-beta-riboside <=> Nicotinamide D-ribonucleotide. Nicotinamide D-ribonucleotide + H2O <=> Nicotinamide-beta-riboside + Orthophosphate (R02323, EC 3.1.3.5). Catalysed by 5'-nucleotidase: KSS96_09025; 5'/3'-nucleotidase: surE.
Nicotinamide D-ribonucleotide <=> NAD+. NAD+ + H2O <=> AMP + Nicotinamide D-ribonucleotide (R00103, EC 3.6.1.22, 3.6.1.9). Catalysed by NAD+ diphosphatase: nudC; nucleoside triphosphate diphosphatase: mazG.
Nicotinamide D-ribonucleotide <=> NAD+. ATP + Nicotinamide D-ribonucleotide <=> Diphosphate + NAD+ (R00137, EC 2.7.7.18). Catalysed by nicotinate-nucleotide adenylyltransferase: nadD.
Nicotinamide D-ribonucleotide <=> Nicotinate D-ribonucleotide. Nicotinamide D-ribonucleotide + H2O <=> Nicotinate D-ribonucleotide + Ammonia (R02322, EC 3.5.1.42). Catalysed by nicotinamide-nucleotide amidase: KSS96_06770, KSS96_14390.
Deoxyuridine <=> dUMP. dUMP + H2O <=> Deoxyuridine + Orthophosphate (R02102, EC 3.1.3.5). Catalysed by 5'-nucleotidase: KSS96_09025; 5'/3'-nucleotidase: surE.
(R)-S-Lactoylglutathione <=> Methylglyoxal. (R)-S-Lactoylglutathione <=> Glutathione + Methylglyoxal (R02530, EC 4.4.1.5). Catalysed by lactoylglutathione lyase: gloA (KSS96_15360).
2-Keto-D-gluconic acid <=> 6-Phospho-2-dehydro-D-gluconate. ATP + 2-Keto-D-gluconic acid <=> ADP + 6-Phospho-2-dehydro-D-gluconate (R02658, EC 2.7.1.13). Catalysed by dehydrogluconokinase: KSS96_16110.
6-Phospho-2-dehydro-D-gluconate <=> 6-Phospho-D-gluconate. 6-Phospho-D-gluconate + NAD+ <=> 6-Phospho-2-dehydro-D-gluconate + NADH + H+ (R02032, EC 1.1.1.43). Catalysed by phosphogluconate 2-dehydrogenase: KSS96_16120.
6-Phospho-2-dehydro-D-gluconate <=> 6-Phospho-D-gluconate. 6-Phospho-D-gluconate + NADP+ <=> 6-Phospho-2-dehydro-D-gluconate + NADPH + H+ (R02034, EC 1.1.1.43). Catalysed by phosphogluconate 2-dehydrogenase: KSS96_16120.
beta-D-Fructose 6-phosphate <=> alpha-D-Glucose 6-phosphate. alpha-D-Glucose 6-phosphate <=> beta-D-Fructose 6-phosphate (R02740, EC 5.3.1.9). Catalysed by glucose-6-phosphate isomerase: pgi.
2-Deoxy-D-ribose 5-phosphate <=> D-Glyceraldehyde 3-phosphate. 2-Deoxy-D-ribose 5-phosphate <=> D-Glyceraldehyde 3-phosphate + Acetaldehyde (R01066, EC 4.1.2.4). Catalysed by deoxyribose-phosphate aldolase: deoC (KSS96_15080).
2-Deoxy-D-ribose 5-phosphate <=> Deoxyribose. 2-Deoxy-D-ribose 5-phosphate + ADP <=> Deoxyribose + ATP (R02750, EC 2.7.1.15, 2.7.1.229). Catalysed by ribokinase: rbsK.
3-Oxoacyl-[acyl-carrier protein] <=> (3R)-3-Hydroxyacyl-[acyl-carrier protein]. (3R)-3-Hydroxyacyl-[acyl-carrier protein] + NADP+ <=> 3-Oxoacyl-[acyl-carrier protein] + NADPH + H+ (R02767, EC 1.1.1.100). Catalysed by 3-oxoacyl-[acyl-carrier protein] reductase: fabG, KSS96_04065, KSS96_06065, KSS96_06070, KSS96_10185, KSS96_11765, KSS96_11905, KSS96_13490, KSS96_21495, KSS96_22735.
(3R)-3-Hydroxyacyl-[acyl-carrier protein] <=> trans-2,3-Dehydroacyl-[acyl-carrier protein]. (3R)-3-Hydroxyacyl-[acyl-carrier protein] <=> trans-2,3-Dehydroacyl-[acyl-carrier protein] + H2O (R10208, EC 4.2.1.59). Catalysed by 3-hydroxyacyl-[acyl-carrier protein] dehydratase / trans-2-decenoyl-[acyl-carrier protein] isomerase: fabA; 3-hydroxyacyl-[acyl-carrier-protein] dehydratase: fabZ.
UDP-N-acetylmuramoyl-L-alanine <=> UDP-N-acetylmuramoyl-L-alanyl-D-glutamate. ATP + UDP-N-acetylmuramoyl-L-alanine + D-Glutamate <=> ADP + Orthophosphate + UDP-N-acetylmuramoyl-L-alanyl-D-glutamate (R02783, EC 6.3.2.9). Catalysed by UDP-N-acetylmuramoylalanine--D-glutamate ligase: murD (KSS96_05495).
UDP-N-acetylmuramoyl-L-alanyl-gamma-D-glutamyl-L-lysine <=> UDPMurNAc(oyl-L-Ala-D-gamma-Glu-L-Lys-D-Ala-D-Ala). ATP + UDP-N-acetylmuramoyl-L-alanyl-gamma-D-glutamyl-L-lysine + D-Alanyl-D-alanine <=> ADP + Orthophosphate + UDPMurNAc(oyl-L-Ala-D-gamma-Glu-L-Lys-D-Ala-D-Ala) (R04573, EC 6.3.2.10). Catalysed by UDP-N-acetylmuramoyl-tripeptide--D-alanyl-D-alanine ligase: KSS96_05485.
UDPMurNAc(oyl-L-Ala-D-gamma-Glu-L-Lys-D-Ala-D-Ala) <=> MurAc(oyl-L-Ala-D-gamma-Glu-L-Lys-D-Ala-D-Ala)-diphospho-undecaprenol. UDPMurNAc(oyl-L-Ala-D-gamma-Glu-L-Lys-D-Ala-D-Ala) + di-trans,poly-cis-Undecaprenyl phosphate <=> UMP + MurAc(oyl-L-Ala-D-gamma-Glu-L-Lys-D-Ala-D-Ala)-diphospho-undecaprenol (R05629, EC 2.7.8.13). Catalysed by phospho-N-acetylmuramoyl-pentapeptide-transferase: mraY.
MurAc(oyl-L-Ala-D-gamma-Glu-L-Lys-D-Ala-D-Ala)-diphospho-undecaprenol <=> Undecaprenyl-diphospho-N-acetylmuramoyl-(N-acetylglucosamine)-L-alanyl-gamma-D-glutamyl-L-lysyl-D-alanyl-D-alanine. MurAc(oyl-L-Ala-D-gamma-Glu-L-Lys-D-Ala-D-Ala)-diphospho-undecaprenol + UDP-N-acetyl-alpha-D-glucosamine <=> Undecaprenyl-diphospho-N-acetylmuramoyl-(N-acetylglucosamine)-L-alanyl-gamma-D-glutamyl-L-lysyl-D-alanyl-D-alanine + UDP (R05662, EC 2.4.1.227). Catalysed by UDP-N-acetylglucosamine--N-acetylmuramyl-(pentapeptide) pyrophosphoryl-undecaprenol N-acetylglucosamine transferase: murG.
XTP <=> Xanthosine 5'-phosphate. XTP + H2O <=> Xanthosine 5'-phosphate + Diphosphate (R02720, EC 3.6.1.66). Catalysed by XTP/dITP diphosphohydrolase: rdgB.
5-Hydroxyindoleacetaldehyde <=> Serotonin. Serotonin + H2O + Oxygen <=> 5-Hydroxyindoleacetaldehyde + Ammonia + Hydrogen peroxide (R02908, EC 1.4.3.4). Catalysed by monoamine oxidase: KSS96_18880.
Pantetheine <=> Pantetheine 4'-phosphate. ATP + Pantetheine <=> ADP + Pantetheine 4'-phosphate (R02971, EC 2.7.1.33). Catalysed by type III pantothenate kinase: KSS96_25880.
UDP-N-acetylmuramoyl-L-alanine <=> UDP-N-acetylmuramate. ATP + UDP-N-acetylmuramate + L-Alanine <=> ADP + Orthophosphate + UDP-N-acetylmuramoyl-L-alanine (R03193, EC 6.3.2.8). Catalysed by UDP-N-acetylmuramate--alanine ligase: murC (KSS96_05510).
O-Acetyl-L-homoserine <=> L-Cystathionine. O-Acetyl-L-homoserine + L-Cysteine <=> L-Cystathionine + Acetate (R03217, EC 2.5.1.48). Catalysed by cystathionine gamma-synthase: KSS96_12125.
4-Trimethylammoniobutanal <=> 4-Trimethylammoniobutanoate. 4-Trimethylammoniobutanal + NAD+ + H2O <=> 4-Trimethylammoniobutanoate + NADH + H+ (R03283, EC 1.2.1.3). Catalysed by aldehyde dehydrogenase (NAD+): KSS96_11045, KSS96_11630.
2-Carboxy-2,5-dihydro-5-oxofuran-2-acetate <=> 3-Carboxy-cis,cis-muconate (R03307, EC 5.5.1.2). Catalysed by 3-carboxy-cis,cis-muconate cycloisomerase: KSS96_07650.
3-Carboxy-cis,cis-muconate <=> 3,4-Dihydroxybenzoate. 3,4-Dihydroxybenzoate + Oxygen <=> 3-Carboxy-cis,cis-muconate (R01631, EC 1.13.11.3). Catalysed by protocatechuate 3,4-dioxygenase, alpha subunit: pcaG (KSS96_07640); protocatechuate 3,4-dioxygenase, beta subunit: pcaH (KSS96_07635).
1-(1-Alkenyl)-sn-glycero-3-phosphoethanolamine <=> sn-Glycero-3-phosphoethanolamine. 1-(1-Alkenyl)-sn-glycero-3-phosphoethanolamine + H2O <=> Aldehyde + sn-Glycero-3-phosphoethanolamine (R03415, EC 3.3.2.2). Catalysed by alkenylglycerophosphocholine hydrolase: KSS96_06030.
2-Carboxy-2,5-dihydro-5-oxofuran-2-acetate <=> 2-Oxo-2,3-dihydrofuran-5-acetate. 2-Carboxy-2,5-dihydro-5-oxofuran-2-acetate <=> 2-Oxo-2,3-dihydrofuran-5-acetate + CO2 (R03470, EC 4.1.1.44). Catalysed by 4-carboxymuconolactone decarboxylase: KSS96_05095, pcaC (KSS96_07660), KSS96_09845.
3'-AMP <=> Adenosine. 3'-AMP + H2O <=> Adenosine + Orthophosphate (R01562, EC 3.1.3.6). Catalysed by 5'/3'-nucleotidase: surE.
3'-UMP <=> Uridine. 3'-UMP + H2O <=> Uridine + Orthophosphate (R01877, EC 3.1.3.6). Catalysed by 5'/3'-nucleotidase: surE.
Carbamate <=> Carbamoyl phosphate. ATP + Carbamate <=> ADP + Carbamoyl phosphate (R01395, EC 2.7.2.2, 6.3.5.5). Catalysed by carbamate kinase: arcC; carbamoyl-phosphate synthase large subunit: carB; carbamoyl-phosphate synthase small subunit: carA.
D-Allose 6-phosphate <=> D-Allulose 6-phosphate (R09030, EC 5.3.1.6). Catalysed by ribose 5-phosphate isomerase B: rpiB.
Hydrogen selenide <=> Selenophosphoric acid. ATP + Hydrogen selenide + H2O <=> AMP + Selenophosphoric acid + Orthophosphate (R03595, EC 2.7.9.3). Catalysed by selenide, water dikinase: selD (KSS96_10395).
Glutaminyl-tRNA <=> L-Glutamine. ATP + L-Glutamine + tRNA(Gln) <=> AMP + Diphosphate + Glutaminyl-tRNA (R03652, EC 6.1.1.18). Catalysed by glutaminyl-tRNA synthetase: KSS96_18050.
Aminoacetone <=> Methylglyoxal. Aminoacetone + H2O + Oxygen <=> Methylglyoxal + Ammonia + Hydrogen peroxide (R02529, EC 1.4.3.4). Catalysed by monoamine oxidase: KSS96_18880.
Phylloquinone <=> Phylloquinol. Phylloquinone + NADH + H+ <=> Phylloquinol + NAD+ (R03816, EC 1.6.5.2). Catalysed by NAD(P)H dehydrogenase (quinone): KSS96_13910, KSS96_22765; NAD(P)H dehydrogenase (quinone): wrbA.
Glutaminyl-tRNA <=> L-Glutamyl-tRNA(Gln). Glutaminyl-tRNA + L-Glutamate + Orthophosphate + ADP <=> L-Glutamyl-tRNA(Gln) + L-Glutamine + ATP + H2O (R03905, EC 6.3.5.7). Catalysed by aspartyl-tRNA(Asn)/glutamyl-tRNA(Gln) amidotransferase subunit A: gatA (KSS96_05115), KSS96_06050, KSS96_18730; aspartyl-tRNA(Asn)/glutamyl-tRNA(Gln) amidotransferase subunit B: gatB (KSS96_05110); aspartyl-tRNA(Asn)/glutamyl-tRNA(Gln) amidotransferase subunit C: gatC (KSS96_05120).
3'-CMP <=> Cytidine. 3'-CMP + H2O <=> Cytidine + Orthophosphate (R02370, EC 3.1.3.6). Catalysed by 5'/3'-nucleotidase: surE.
2-Hydroxyglutarate <=> 2-Hydroxyglutaryl-CoA. Acetyl-CoA + 2-Hydroxyglutarate <=> Acetate + 2-Hydroxyglutaryl-CoA (R04000, EC 2.8.3.12). Catalysed by glutaconate CoA-transferase, subunit A: KSS96_07620; glutaconate CoA-transferase, subunit B: KSS96_07625.
3-Hydroxyisovaleryl-CoA <=> 3-Methylcrotonyl-CoA. 3-Hydroxyisovaleryl-CoA <=> 3-Methylcrotonyl-CoA + H2O (R04137, EC 4.2.1.17). Catalysed by enoyl-CoA hydratase: KSS96_11070, KSS96_15185; 3-hydroxyacyl-CoA dehydrogenase / enoyl-CoA hydratase / 3-hydroxybutyryl-CoA epimerase: KSS96_21540; 3-hydroxyacyl-CoA dehydrogenase / enoyl-CoA hydratase / 3-hydroxybutyryl-CoA epimerase / enoyl-CoA isomerase: fadB.
2-Aminoethylphosphonate <=> Phosphonoacetaldehyde. 2-Aminoethylphosphonate + Pyruvate <=> Phosphonoacetaldehyde + L-Alanine (R04152, EC 2.6.1.37). Catalysed by 2-aminoethylphosphonate-pyruvate transaminase: KSS96_18215.
(2S,3S)-3-Hydroxy-2-methylbutanoyl-CoA <=> 2-Methylacetoacetyl-CoA. (2S,3S)-3-Hydroxy-2-methylbutanoyl-CoA + NAD+ <=> 2-Methylacetoacetyl-CoA + NADH + H+ (R04203, EC 1.1.1.35). Catalysed by 3-hydroxyacyl-CoA dehydrogenase / enoyl-CoA hydratase / 3-hydroxybutyryl-CoA epimerase: KSS96_21540; 3-hydroxyacyl-CoA dehydrogenase / enoyl-CoA hydratase / 3-hydroxybutyryl-CoA epimerase / enoyl-CoA isomerase: fadB.
(2S,3S)-3-Hydroxy-2-methylbutanoyl-CoA <=> 2-Methylbut-2-enoyl-CoA. (2S,3S)-3-Hydroxy-2-methylbutanoyl-CoA <=> 2-Methylbut-2-enoyl-CoA + H2O (R04204, EC 4.2.1.17). Catalysed by enoyl-CoA hydratase: KSS96_11070, KSS96_15185; 3-hydroxyacyl-CoA dehydrogenase / enoyl-CoA hydratase / 3-hydroxybutyryl-CoA epimerase: KSS96_21540; 3-hydroxyacyl-CoA dehydrogenase / enoyl-CoA hydratase / 3-hydroxybutyryl-CoA epimerase / enoyl-CoA isomerase: fadB.
2-Methylbut-2-enoyl-CoA <=> (S)-2-Methylbutanoyl-CoA. (S)-2-Methylbutanoyl-CoA + Acceptor <=> 2-Methylbut-2-enoyl-CoA + Reduced acceptor (R03172, EC 1.3.8.1, 1.3.8.7). Catalysed by butyryl-CoA dehydrogenase: KSS96_15190; acyl-CoA dehydrogenase: KSS96_18110.
3-(3-Hydroxyphenyl)propanoic acid <=> 3-(2,3-Dihydroxyphenyl)propanoate. 3-(3-Hydroxyphenyl)propanoic acid + Oxygen + NADH + H+ <=> 3-(2,3-Dihydroxyphenyl)propanoate + H2O + NAD+ (R06786, EC 1.14.13.127). Catalysed by 3-(3-hydroxy-phenyl)propionate hydroxylase: KSS96_11655.
Phenylpropanoate <=> cis-3-(Carboxy-ethyl)-3,5-cyclo-hexadiene-1,2-diol. Phenylpropanoate + Oxygen + NADH + H+ <=> cis-3-(Carboxy-ethyl)-3,5-cyclo-hexadiene-1,2-diol + NAD+ (R06782, EC 1.14.12.19). Catalysed by 3-phenylpropionate/trans-cinnamate dioxygenase ferredoxin reductase component: KSS96_12510; 3-phenylpropionate/trans-cinnamate dioxygenase ferredoxin component: KSS96_12505.
5-Hydroxyindoleacetaldehyde <=> 5-Hydroxyindoleacetate. 5-Hydroxyindoleacetaldehyde + NAD+ + H2O <=> 5-Hydroxyindoleacetate + H+ + NADH (R04903, EC 1.2.1.3). Catalysed by aldehyde dehydrogenase (NAD+): KSS96_11045, KSS96_11630.
5-Hydroxykynurenamine <=> 4,6-Dihydroxyquinoline. 5-Hydroxykynurenamine + H2O + Oxygen <=> 4,6-Dihydroxyquinoline + Ammonia + Hydrogen peroxide + H2O (R04908, EC 1.4.3.4). Catalysed by monoamine oxidase: KSS96_18880.
L-Selenocysteine <=> L-Selenocystathionine. O-Phosphorylhomoserine + L-Selenocysteine <=> L-Selenocystathionine + Orthophosphate (R04944, EC 2.5.1.48). Catalysed by cystathionine gamma-synthase: KSS96_12125.
L-Selenocystathionine <=> Selenohomocysteine. L-Selenocystathionine + H2O <=> Selenohomocysteine + Ammonia + Pyruvate (R04941, EC 4.4.1.13). Catalysed by cysteine-S-conjugate beta-lyase: KSS96_14060.
Selenohomocysteine <=> L-Selenomethionine. Selenohomocysteine + 5-Methyltetrahydropteroyltri-L-glutamate <=> L-Selenomethionine + Tetrahydropteroyltri-L-glutamate (R09365, EC 2.1.1.13, 2.1.1.14). Catalysed by 5-methyltetrahydrofolate--homocysteine methyltransferase: metH; 5-methyltetrahydropteroyltriglutamate--homocysteine methyltransferase: metE.
L-Selenomethionine <=> Methaneselenol. L-Selenomethionine + H2O <=> Methaneselenol + Ammonia + 2-Oxobutanoate (R04770, EC 4.4.1.11). Catalysed by methionine-gamma-lyase: KSS96_12920.
L-Selenomethionine <=> Selenomethionyl-tRNA(Met). ATP + L-Selenomethionine + tRNA(Met) <=> AMP + Diphosphate + Selenomethionyl-tRNA(Met) (R04773, EC 6.1.1.10). Catalysed by methionyl-tRNA synthetase: metG (KSS96_06465).
L-Selenocysteine <=> L-Selenocystathionine. O-Succinyl-L-homoserine + L-Selenocysteine <=> L-Selenocystathionine + Succinate (R04946, EC 2.5.1.48). Catalysed by cystathionine gamma-synthase: KSS96_12125.
Guanosine 3'-phosphate <=> Guanosine. Guanosine 3'-phosphate + H2O <=> Guanosine + Orthophosphate (R02148, EC 3.1.3.6). Catalysed by 5'/3'-nucleotidase: surE.
Ethanol <=> Acetaldehyde. Ethanol + 2 Ferricytochrome c <=> 2 Ferrocytochrome c + Acetaldehyde + 2 H+ (R05198, EC 1.1.2.8). Catalysed by alcohol dehydrogenase (cytochrome c): KSS96_18475, exaA (KSS96_18500).
trans-3-Chloroacrylic acid <=> trans-3-Chloroallyl aldehyde. trans-3-Chloroallyl aldehyde + H2O <=> trans-3-Chloroacrylic acid + 2 H+ (R05237, EC 1.2.1.3). Catalysed by aldehyde dehydrogenase (NAD+): KSS96_11045, KSS96_11630.
trans-3-Chloroallyl aldehyde <=> trans-3-Chloro-2-propene-1-ol. trans-3-Chloro-2-propene-1-ol + NAD+ <=> trans-3-Chloroallyl aldehyde + NADH + H+ (R05233, EC 1.1.1.1). Catalysed by S-(hydroxymethyl)glutathione dehydrogenase / alcohol dehydrogenase: KSS96_07280; alcohol dehydrogenase: yiaY.
cis-3-Chloroacrylic acid <=> cis-3-Chloroallyl aldehyde. cis-3-Chloroallyl aldehyde + H2O <=> cis-3-Chloroacrylic acid + 2 H+ (R05238, EC 1.2.1.3). Catalysed by aldehyde dehydrogenase (NAD+): KSS96_11045, KSS96_11630.
cis-3-Chloroallyl aldehyde <=> cis-3-Chloro-2-propene-1-ol. cis-3-Chloro-2-propene-1-ol + NAD+ <=> cis-3-Chloroallyl aldehyde + NADH + H+ (R05234, EC 1.1.1.1). Catalysed by S-(hydroxymethyl)glutathione dehydrogenase / alcohol dehydrogenase: KSS96_07280; alcohol dehydrogenase: yiaY.
Chloroacetic acid <=> Chloroacetaldehyde. Chloroacetaldehyde + NAD+ + H2O <=> Chloroacetic acid + NADH + H+ (R05286, EC 1.2.1.3). Catalysed by aldehyde dehydrogenase (NAD+): KSS96_11045, KSS96_11630.
Chloroacetaldehyde <=> 2-Chloroethanol. 2-Chloroethanol + 2 Ferricytochrome c <=> Chloroacetaldehyde + 2 Ferrocytochrome c + 2 H+ (R05285, EC 1.1.2.8). Catalysed by alcohol dehydrogenase (cytochrome c): KSS96_18475, exaA.
cis-2-Chloro-4-carboxymethylenebut-2-en-1,4-olide <=> 2-Chloromaleylacetate. cis-2-Chloro-4-carboxymethylenebut-2-en-1,4-olide + H2O <=> 2-Chloromaleylacetate (R05511, EC 3.1.1.45). Catalysed by carboxymethylenebutenolidase: KSS96_13715.
D-Galactarate <=> 5-Dehydro-4-deoxy-D-glucarate. D-Galactarate <=> 5-Dehydro-4-deoxy-D-glucarate + H2O (R05608, EC 4.2.1.42). Catalysed by galactarate dehydratase: garD (KSS96_05085).
Cobalt-precorrin 3 <=> Cobalt-precorrin 4. Cobalt-precorrin 3 + S-Adenosyl-L-methionine <=> Cobalt-precorrin 4 + S-Adenosyl-L-homocysteine (R05809, EC 2.1.1.131). Catalysed by cobalt-precorrin 5A hydrolase / cobalt-factor III methyltransferase / precorrin-3B C17-methyltransferase: cobJ.
L-Allothreonine <=> Glycine. L-Allothreonine <=> Glycine + Acetaldehyde (R06171, EC 4.1.2.48). Catalysed by threonine aldolase: ltaE, KSS96_26435.
4-Fluorocatechol <=> 3-Fluoro-cis,cis-muconate. 4-Fluorocatechol + Oxygen <=> 3-Fluoro-cis,cis-muconate (R08115, EC 1.13.11.1). Catalysed by catechol 1,2-dioxygenase: catA.
3-Fluoro-cis,cis-muconate <=> 4-Fluoromuconolactone (R08116, EC 5.5.1.1). Catalysed by muconate cycloisomerase: KSS96_24045.
4-Fluoromuconolactone <=> 2-Maleylacetate. 4-Fluoromuconolactone + H2O <=> 2-Maleylacetate + Hydrofluoric acid (R08121, EC 3.1.1.45). Catalysed by carboxymethylenebutenolidase: KSS96_13715.
Ethanol <=> Acetaldehyde. Ethanol + Ubiquinone <=> Acetaldehyde + Ubiquinol (R09479, EC 1.1.5.5). Catalysed by alcohol dehydrogenase (quinone), cytochrome c subunit: KSS96_01135, KSS96_12200.
FADH2 <=> FAD. FADH2 + NAD+ <=> FAD + NADH + H+ (R09748, EC 1.5.1.36). Catalysed by 4-hydroxyphenylacetate 3-hydroxylase, reductase component: KSS96_11880.
Reduced riboflavin <=> Riboflavin. Reduced riboflavin + NAD+ <=> Riboflavin + NADH + H+ (R09750, EC 1.5.1.36). Catalysed by 4-hydroxyphenylacetate 3-hydroxylase, reductase component: KSS96_11880.
1D-chiro-Inositol <=> 1-Keto-D-chiro-inositol. 1D-chiro-Inositol + NAD+ <=> 1-Keto-D-chiro-inositol + NADH + H+ (R09951, EC 1.1.1.369). Catalysed by myo-inositol 2-dehydrogenase / D-chiro-inositol 1-dehydrogenase: KSS96_12455, KSS96_13040.
1-Keto-D-chiro-inositol <=> 2,4,6/3,5-Pentahydroxycyclohexanone (R09952, EC 5.3.99.11). Catalysed by 2-keto-myo-inositol isomerase: KSS96_13030.
Linamarin <=> Acetone cyanohydrin. Linamarin + H2O <=> Acetone cyanohydrin + beta-D-Glucose (R10040, EC 3.2.1.21). Catalysed by beta-glucosidase: bglX, KSS96_18970.
Biotin sulfoxide <=> Biotin. Biotin sulfoxide + NADPH + H+ <=> Biotin + NADP+ + H2O (R10127, EC 1.-.-.-). Catalysed by biotin/methionine sulfoxide reductase: KSS96_11015.
(S)-2-Aminobutanoate <=> 2-Oxobutanoate. (S)-2-Aminobutanoate + 2-Oxoglutarate <=> 2-Oxobutanoate + L-Glutamate (R10991, EC 2.6.1.42). Catalysed by branched-chain amino acid aminotransferase: KSS96_18610.
(S)-2-Aminobutanoate <=> gamma-L-Glutamyl-L-2-aminobutyrate. ATP + L-Glutamate + (S)-2-Aminobutanoate <=> ADP + Orthophosphate + gamma-L-Glutamyl-L-2-aminobutyrate (R10993, EC 6.3.2.2). Catalysed by glutamate---cysteine ligase: gshA.
gamma-L-Glutamyl-L-2-aminobutyrate <=> Ophthalmate. ATP + gamma-L-Glutamyl-L-2-aminobutyrate + Glycine <=> ADP + Orthophosphate + Ophthalmate (R10994, EC 6.3.2.3). Catalysed by glutathione synthase: gshB.
H. pylori KDO2-lipid IVA <=> Stearoyl-KDO2-lipid IVA. Octadecanoyl-[acyl-carrier protein] + H. pylori KDO2-lipid IVA <=> Stearoyl-KDO2-lipid IVA + Acyl-carrier protein (R12193, EC 2.3.1.-). Catalysed by Kdo2-lipid IVA lauroyltransferase/acyltransferase: KSS96_00945, KSS96_20180.
Acyl-[acyl-carrier protein] <=> Acyl phosphate. Acyl-[acyl-carrier protein] + Orthophosphate <=> Acyl phosphate + Acyl-carrier protein (R12240, EC 2.3.1.274). Catalysed by phosphate acyltransferase: plsX (KSS96_21785).
Daidzin <=> Daidzein. Daidzin + H2O <=> Daidzein + beta-D-Glucose (R13051, EC 3.2.1.21). Catalysed by beta-glucosidase: bglX, KSS96_18970.
Acyl-[acyl-carrier protein] + Malonyl-[acyl-carrier protein] <=> 3-Oxoacyl-[acyl-carrier protein] + CO2 + Acyl-carrier protein (R02768, EC 2.3.1.179, 2.3.1.41). Catalysed by 3-oxoacyl-[acyl-carrier-protein] synthase I: KSS96_03070, fabB, KSS96_15055; 3-oxoacyl-[acyl-carrier-protein] synthase II: KSS96_03055, fabF, KSS96_22720.

[Other genes on the map]
ccoN (KSS96_21065): cytochrome-c oxidase, cbb3-type subunit I [K00404; EC 7.1.1.9]
ccoN (KSS96_21085): cytochrome-c oxidase, cbb3-type subunit I [K00404; EC 7.1.1.9]
ccoO (KSS96_21070): cytochrome-c oxidase, cbb3-type subunit II [K00405]
ccoO (KSS96_21090): cytochrome-c oxidase, cbb3-type subunit II [K00405]
ccoP (KSS96_21080): cytochrome-c oxidase, cbb3-type subunit III [K00406]
ccoP (KSS96_21100): cytochrome-c oxidase, cbb3-type subunit III [K00406]
KSS96_21075: cbb3-type cytochrome c oxidase subunit 3 [K00407]
KSS96_21095: CcoQ/FixQ family Cbb3-type cytochrome c oxidase assembly chaperone [K00407]
petA (KSS96_05030): ubiquinol-cytochrome c reductase iron-sulfur subunit [K00411; EC 7.1.1.8]
KSS96_05035: cytochrome bc complex cytochrome b subunit [K00412]
KSS96_05040: cytochrome c1 [K00413]
KSS96_01770: fatty acid desaturase [K00507; EC 1.14.19.1]
atpB (KSS96_00835): F0F1 ATP synthase subunit A [K02108]
KSS96_00825: F0F1 ATP synthase subunit B [K02109]
atpE (KSS96_00830): F0F1 ATP synthase subunit C [K02110]
atpA (KSS96_00815): F0F1 ATP synthase subunit alpha [K02111; EC 7.1.2.2, 7.2.2.1]
atpD (KSS96_00805): F0F1 ATP synthase subunit beta [K02112; EC 7.1.2.2, 7.2.2.1]
KSS96_00820: F0F1 ATP synthase subunit delta [K02113]
KSS96_00800: F0F1 ATP synthase subunit epsilon [K02114]
atpG (KSS96_00810): F0F1 ATP synthase subunit gamma [K02115]
KSS96_01170: cytochrome c oxidase assembly protein [K02258]
ctaD (KSS96_01165): cytochrome c oxidase subunit I [K02274; EC 7.1.1.9]
coxB (KSS96_01160): cytochrome c oxidase subunit II [K02275; EC 7.1.1.9]
KSS96_01175: cytochrome c oxidase subunit 3 [K02276; EC 7.1.1.9]
cyoC (KSS96_14495): cytochrome o ubiquinol oxidase subunit III [K02299]
KSS96_23765: cytochrome o ubiquinol oxidase subunit III [K02299]
cyoD (KSS96_14490): cytochrome o ubiquinol oxidase subunit IV [K02300]
cyoD (KSS96_23760): cytochrome o ubiquinol oxidase subunit IV [K02300]
waaC (KSS96_03275): lipopolysaccharide heptosyltransferase I [K02841; EC 2.4.99.23]
waaF (KSS96_03270): lipopolysaccharide heptosyltransferase II [K02843; EC 2.4.99.24]
KSS96_03280: glycosyltransferase family 4 protein [K02844; EC 2.4.1.-]
rfaP (KSS96_03285): lipopolysaccharide core heptose(I) kinase RfaP [K02848; EC 2.7.1.235]
KSS96_05475: penicillin-binding protein 2 [K03587; EC 3.4.16.4]
mtgA (KSS96_27020): monofunctional biosynthetic peptidoglycan transglycosylase [K03814; EC 2.4.99.28]
KSS96_11865: aromatic ring-hydroxylating dioxygenase subunit alpha [K03862; EC 1.14.13.82]
KSS96_11860: PDR/VanB family oxidoreductase [K03863]
KSS96_04740: NAD(P)/FAD-dependent oxidoreductase [K03885; EC 1.6.5.9]
mrcB (KSS96_24205): penicillin-binding protein 1B [K05365; EC 2.4.99.28, 3.4.16.4]
KSS96_02985: penicillin-binding protein 1A [K05366; EC 2.4.99.28, 3.4.16.4]
pbpC (KSS96_00775): penicillin-binding protein 1C [K05367; EC 2.4.99.28]
pbpC (KSS96_04035): peptidoglycan glycosyltransferase PbpC [K05367; EC 2.4.99.28]
mrdA (KSS96_10095): penicillin-binding protein 2 [K05515; EC 3.4.16.4]
mrdA (KSS96_25280): penicillin-binding protein 2 [K05515; EC 3.4.16.4]
KSS96_25260: D-alanyl-D-alanine carboxypeptidase [K07258; EC 3.4.16.4]
dacB (KSS96_05800): D-alanyl-D-alanine carboxypeptidase/D-alanyl-D-alanine-endopeptidase [K07259; EC 3.4.16.4, 3.4.21.-]
dacB (KSS96_21275): D-alanyl-D-alanine carboxypeptidase/D-alanyl-D-alanine-endopeptidase [K07259; EC 3.4.16.4, 3.4.21.-]
KSS96_08190: cache domain-containing protein [K08738]
KSS96_17025: c-type cytochrome [K08738]
KSS96_23685: cytochrome c family protein [K08738]
KSS96_18665: SidA/IucD/PvdA family monooxygenase [K10531; EC 1.14.13.195, 1.14.13.196]
KSS96_01550: glycosyltransferase family 39 protein [K14340; EC 2.4.1.-]
KSS96_22460: AGE family epimerase/isomerase [K18479; EC 5.3.1.31]
KSS96_27130: haloacid dehalogenase-like hydrolase [K21830; EC 3.1.3.75]
KSS96_16515: SCP2 sterol-binding domain-containing protein [K24843]

[Modules complete in this genome]
Valine/isoleucine biosynthesis, pyruvate => valine / 2-oxobutanoate => isoleucine (M00019)
Serine biosynthesis, glycerate-3P => serine (M00020)
Cysteine biosynthesis, serine => cysteine (M00021)
Shikimate pathway, phosphoenolpyruvate + erythrose-4P => chorismate (M00022)
Tryptophan biosynthesis, chorismate => tryptophan (M00023)
Phenylalanine biosynthesis, chorismate => phenylpyruvate => phenylalanine (M00024)
Riboflavin biosynthesis, plants and bacteria, GTP => riboflavin/FMN/FAD (M00125)
Tetrahydrofolate biosynthesis, GTP => THF (M00126)
Histidine biosynthesis, PRPP => histidine (M00026)
Ornithine biosynthesis, glutamate => ornithine (M00028)
Pyrimidine degradation, uracil => beta-alanine, thymine => 3-aminoisobutanoate (M00046)
De novo purine biosynthesis, PRPP + glutamine => IMP (M00048)
Adenine ribonucleotide biosynthesis, IMP => ADP,ATP (M00049)
Guanine ribonucleotide biosynthesis, IMP => GDP,GTP (M00050)
Pyrimidine ribonucleotide biosynthesis, UMP => UDP/UTP,CDP/CTP (M00052)
Cytochrome c oxidase, cbb3-type (M00156)
Deoxyribonucleotide biosynthesis, ADP/GDP/CDP/UDP => dATP/dGTP/dCTP/dUTP (M00053)
Leucine degradation, leucine => acetoacetate + acetyl-CoA (M00036)
Tyrosine biosynthesis, chorismate => arogenate => tyrosine (M00040)
beta-Oxidation, acyl-CoA synthesis (M00086)
CMP-KDO biosynthesis, ribulose-5P => CMP-KDO (M00063)
Tyrosine degradation, tyrosine => homogentisate (M00044)
Histidine degradation, histidine => N-formiminoglutamate => glutamate (M00045)
NADH:quinone oxidoreductase, prokaryotes (M00144)
Succinate dehydrogenase, prokaryotes (M00149)
Citrate cycle, first carbon oxidation, oxaloacetate => 2-oxoglutarate (M00010)
Citrate cycle, second carbon oxidation, 2-oxoglutarate => oxaloacetate (M00011)
Glycolysis, core module involving three-carbon compounds (M00002)
Gluconeogenesis, oxaloacetate => fructose-6P (M00003)
Pentose phosphate pathway (Pentose phosphate cycle) (M00004)
PRPP biosynthesis, ribose-5P => PRPP (M00005)
Pentose phosphate pathway, oxidative phase, glucose-6P => ribulose-5P (M00006)
NAD biosynthesis, aspartate => quinolinate => NAD (M00115)
Ubiquinone biosynthesis, prokaryotes, chorismate (+ polyprenyl-PP) => ubiquinol (M00117)
Glutathione biosynthesis, glutamate => glutathione (M00118)
Pentose phosphate pathway, non-oxidative phase, fructose-6P => ribose-5P (M00007)
Entner-Doudoroff pathway, glucose-6P => glyceraldehyde-3P + pyruvate (M00008)
Citrate cycle (TCA cycle, Krebs cycle) (M00009)
Proline biosynthesis, glutamate => proline (M00015)
Lysine biosynthesis, succinyl-DAP pathway, aspartate => lysine (M00016)
Methionine biosynthesis, aspartate => homoserine => methionine (M00017)
Threonine biosynthesis, aspartate => homoserine => threonine (M00018)
Coenzyme A biosynthesis, pantothenate => CoA (M00120)
Heme biosynthesis, plants and bacteria, glutamate => heme (M00121)
Cobalamin biosynthesis, cobyrinate a,c-diamide => cobalamin (M00122)
Biotin biosynthesis, pimeloyl-ACP/CoA => biotin (M00123)
Pyridoxal phosphate biosynthesis, erythrose-4P => pyridoxal-P (M00124)
Assimilatory sulfate reduction, sulfate => H2S (M00176)
Homoprotocatechuate degradation, homoprotocatechuate => 2-oxohept-3-enedioate (M00533)
Cytochrome bc1 complex respiratory unit (M00151)
Cytochrome c oxidase, prokaryotes (M00155)
UDP-Glc biosynthesis, Glc => UDP-Glc (M00549)
Galactonate degradation, De Ley-Doudoroff pathway, galactonate => glycerate-3P (M00552)
Betaine biosynthesis, choline => betaine (M00555)
Glycine cleavage system (M00621)
Cytochrome o ubiquinol oxidase (M00417)
Dissimilatory nitrate reduction, nitrate => ammonia (M00530)
Anthranilate degradation, anthranilate => catechol (M00637)
Catechol ortho-cleavage, catechol => 3-oxoadipate (M00568)
Isoleucine biosynthesis, threonine => 2-oxobutanoate => isoleucine (M00570)
F-type ATPase, prokaryotes and chloroplasts (M00157)
Leucine biosynthesis, 2-oxoisovalerate => 2-oxoisocaproate (M00432)
Fatty acid biosynthesis, initiation (M00082)
Fatty acid biosynthesis, elongation (M00083)
Pyruvate oxidation, pyruvate => acetyl-CoA (M00307)
beta-Oxidation (M00087)
Phosphatidylethanolamine (PE) biosynthesis, PA => PS => PE (M00093)
Arginine biosynthesis, ornithine => arginine (M00844)
Siroheme biosynthesis, glutamyl-tRNA => siroheme (M00846)
dTDP-L-Rha biosynthesis, Glc-1P => dTDP-L-Rha (M00793)
Arginine succinyltransferase pathway, arginine => glutamate (M00879)
Lipoic acid biosynthesis, plants and bacteria, octanoyl-ACP => dihydrolipoyl-E2/H (M00881)
Molybdenum cofactor biosynthesis, GTP => molybdenum cofactor (M00880)
Pyrimidine deoxyribonucleotide biosynthesis, UDP => dTTP (M00938)
Betaine degradation, bacteria, betaine => pyruvate (M00975)
Hydroxyproline degradation, trans-4-hydroxy-L-proline => 2-oxoglutarate (M00948)
Proline degradation, proline => glutamate (M00970)
Lysine degradation, bacteria, L-lysine => glutarate => succinate/acetyl-CoA (M00957)
Guanine ribonucleotide degradation, GMP => Urate (M00959)
UDP-GlcNAc biosynthesis, prokaryotes, Fru-6P => UDP-GlcNAc (M00909)
Adenine ribonucleotide degradation, AMP => Urate (M00958)
Ubiquinone biosynthesis, O2-independent, prokaryotes, chorismate (+ polyprenyl-PP) => ubiquinol (M00989)
UDP-MurNAc biosynthesis, Fru-6P => UDP-MurNAc (M00995)
PreQ1 biosynthesis, GTP => 7-Aminomethyl-7-deazaguanine (M00988)
UDP-QuiNAc biosynthesis, UDP-GlcNAc => UDP-QuiNAc (M01009)
UDP-MurNAc biosynthesis, anhMurNAc => UDP-MurNAc (M00996)
Methylcitrate cycle (M00982)
GDP-Man biosynthesis, Fru-6P => GDP-Man (M01000)
GDP-D-Rha biosynthesis, GDP-Man => GDP-D-Rha (M01018)

[Related pathways]
Glycolysis / Gluconeogenesis; Citrate cycle (TCA cycle); Pentose phosphate pathway; Pentose and glucuronate interconversions; Fructose and mannose metabolism; Galactose metabolism; Ascorbate and aldarate metabolism; Fatty acid biosynthesis; Fatty acid degradation; Mycolic acid biosynthesis; Ubiquinone and other terpenoid-quinone biosynthesis; Oxidative phosphorylation; Arginine biosynthesis; Purine metabolism; Pyrimidine metabolism; Alanine, aspartate and glutamate metabolism; Glycine, serine and threonine metabolism; Monobactam biosynthesis; Cysteine and methionine metabolism; Valine, leucine and isoleucine degradation; Valine, leucine and isoleucine biosynthesis; Lysine biosynthesis; Lysine degradation; Arginine and proline metabolism; Carbapenem biosynthesis; Histidine metabolism; Tyrosine metabolism; Phenylalanine metabolism; Chlorocyclohexane and chlorobenzene degradation; Benzoate degradation; Fluorobenzoate degradation; Tryptophan metabolism; Phenylalanine, tyrosine and tryptophan biosynthesis; Novobiocin biosynthesis; beta-Alanine metabolism; Taurine and hypotaurine metabolism; Phosphonate and phosphinate metabolism; Selenocompound metabolism; Cyanoamino acid metabolism; D-Amino acid metabolism; Glutathione metabolism; Starch and sucrose metabolism; Amino sugar and nucleotide sugar metabolism; Streptomycin biosynthesis; Polyketide sugar unit biosynthesis; Acarbose and validamycin biosynthesis; Lipopolysaccharide biosynthesis; O-Antigen nucleotide sugar biosynthesis; Exopolysaccharide biosynthesis; Peptidoglycan biosynthesis; Teichoic acid biosynthesis; Glycerolipid metabolism; Inositol phosphate metabolism; Glycerophospholipid metabolism; Ether lipid metabolism; alpha-Linolenic acid metabolism; Pyruvate metabolism; Xylene degradation; Toluene degradation; Chloroalkane and chloroalkene degradation; Naphthalene degradation; Aminobenzoate degradation; Glyoxylate and dicarboxylate metabolism; Nitrotoluene degradation; Propanoate metabolism; Styrene degradation; Butanoate metabolism; C5-Branched dibasic acid metabolism; One carbon pool by folate; Methane metabolism; Carbon fixation by Calvin cycle; Other carbon fixation pathways; Thiamine metabolism; Riboflavin metabolism; Vitamin B6 metabolism; Nicotinate and nicotinamide metabolism; Pantothenate and CoA biosynthesis; Biotin metabolism; Lipoic acid metabolism; Folate biosynthesis; Porphyrin metabolism; Terpenoid backbone biosynthesis; Pinene, camphor and geraniol degradation; Nitrogen metabolism; Sulfur metabolism; Caprolactam degradation; Degradation of flavonoids; Biosynthesis of various alkaloids; Biosynthesis of various plant secondary metabolites; Biosynthesis of unsaturated fatty acids; Biosynthesis of siderophore group nonribosomal peptides
